Lactobacillus plantarum strain Lp1610 (Tjmoutinho/Lactobacillus): Riboflavin metabolism
Organism: Lactiplantibacillus plantarum
8 reactions and 6 genes.
The model file names no subsystems; reactions are grouped by the subsystem or pathway that their identifiers have in BiGG, VMH, KEGG or MetaCyc, so a group may be only a fragment of its pathway.

reaction | equation | compartment | EC | gene rule | PMID
D-ribulose 5-phosphate formate-lyase (L-3,4-dihydroxybutan-2-one 4-phosphate-forming) | D-Ribulose5-phosphate -> Formate + H+ + 3-4-dihydroxy-2-butanone4-phosphate | cytosol | 4.1.99.12 | 1590_._180_._peg_._17 and 1590_._180_._peg_._17 | -
5-amino-6-(D-ribitylamino)uracil butanedionetransferase | 4--1-D-Ribitylamino-5-aminouracil + 3-4-dihydroxy-2-butanone4-phosphate <-> 2 H2O + Phosphate + H+ + 6-7-Dimethyl-8--1-D-ribityllumazine | cytosol | 2.5.1.78 | 1590_._180_._peg_._18 | -
6,7-Dimethyl-8-(1-D-ribityl)lumazine:6,7-dimethyl-8-(1-D-ribityl)lumazine 2,3-butanediyltransferase | H+ + 2 6-7-Dimethyl-8--1-D-ribityllumazine -> Riboflavin + 4--1-D-Ribitylamino-5-aminouracil | cytosol | 2.5.1.9 | 1590_._180_._peg_._16 | -
ATP:riboflavin 5'-phosphotransferase | ATP + Riboflavin <-> ADP + FMN + H+ | cytosol | 2.7.1.26 | (1590_._180_._peg_._2545 or 1590_._180_._peg_._506) and (1590_._180_._peg_._2545 or 1590_._180_._peg_._506) | -
ATP:FMN adenylyltransferase | ATP + FMN -> PPi + FAD | cytosol | 2.7.7.2 | (1590_._180_._peg_._2545 or 1590_._180_._peg_._506) and (1590_._180_._peg_._2545 or 1590_._180_._peg_._506) | -
GTP 7,8-8,9-dihydrolase (diphosphate-forming) | 3 H2O + GTP -> PPi + Formate + 3 H+ + 2,5-Diamino-6-(5'-phosphoribosylamino)-4-pyrimidineone | cytosol | 3.5.4.25 | 1590_._180_._peg_._17 | -
2,5-Diamino-6-hydroxy-4-(5-phosphoribosylamino)-pyrimidine 2-aminohydrolase | H2O + H+ + 2,5-Diamino-6-(5'-phosphoribosylamino)-4-pyrimidineone -> NH3 + 5-Amino-6--5-phosphoribosylaminouracil | cytosol | 3.5.4.26 | 1590_._180_._peg_._15 and 1590_._180_._peg_._15 | -
5-amino-6-(5-phosphoribitylamino)uracil:NADP+ 1'-oxidoreductase | NADP + 5-Amino-6--5-phosphoribitylaminouracil <-> NADPH + H+ + 5-Amino-6--5-phosphoribosylaminouracil | cytosol | 1.1.1.193 | 1590_._180_._peg_._15 or 1590_._180_._peg_._15 | -